One subsystem of BF (cumbof/muODE), a genome-scale metabolic model of an organism or community that the file does not name: 53 reactions and 10 genes.

1. ATP phosphohydrolase (protein-secreting), EC 7.1.2.2
   H2O + ATP -> H+ + ADP + Phosphate  (cytosol)
   Genes: CR626927_1_2143 or CR626927_1_2683 or CR626927_1_2674

2. NAD+ phosphohydrolase, EC 3.6.1.23, 3.6.1.9
   H2O + NAD -> 2 H+ + AMP + Nicotinamide ribonucleotide  (cytosol)
   Genes: CR626927_1_262 or CR626927_1_3050

3. ATP:2'-deoxy-5-hydroxymethylcytidine-5'-diphosphate phosphotransferase, EC 2.7.4.6
   ATP + 2'-Deoxy-5-hydroxymethylcytidine-5'-diphosphate <-> ADP + 2'-Deoxy-5-hydroxymethylcytidine-5'-triphosphate  (cytosol)
   Genes: CR626927_1_3670

4. ATP:5-hydroxymethyldeoxycytidylate phosphotransferase, EC 2.7.4.12, 2.7.4.13, 2.7.4.9
   ADP + 2'-Deoxy-5-hydroxymethylcytidine-5'-diphosphate <-> H+ + ATP + 5-Hydroxymethyldeoxycytidylate  (cytosol)

5. ATP:UDP phosphotransferase, EC 2.7.4.6
   ATP + UDP <-> ADP + UTP  (cytosol)
   Genes: CR626927_1_3670

6. UTP phosphohydrolase, EC 3.6.1.15
   H2O + UTP -> H+ + Phosphate + UDP  (cytosol)

7. Uridine triphosphate pyrophosphohydrolase, EC 3.6.1.23, 3.6.1.9
   H2O + UTP -> 2 H+ + PPi + UMP  (cytosol)
   Genes: CR626927_1_262 or CR626927_1_3050

8. FAD nucleotidohydrolase, EC 3.6.1.23, 3.6.1.9
   H2O + FAD -> 2 H+ + AMP + FMN  (cytosol)
   Genes: CR626927_1_262 or CR626927_1_3050

9. TMDSf, EC 2.1.1.45
   5-10-Methylenetetrahydrofolate + dUMP + FMNH2 <-> H+ + FMN + Tetrahydrofolate + dTMP  (cytosol)
   Genes: CR626927_1_3463

10. ATP:dTMP phosphotransferase, EC 2.7.4.12, 2.7.4.13, 2.7.4.9
   H+ + ATP + dTMP <-> ADP + dTDP  (cytosol)

11. ATP:dTDP phosphotransferase, EC 2.7.4.6
   ATP + dTDP <-> ADP + TTP  (cytosol)
   Genes: CR626927_1_3670

12. NUCLEOSIDE-TRIPHOSPHATASE-RXN, EC 3.6.1.15
   H2O + TTP -> H+ + Phosphate + dTDP  (cytosol)

13. UDP-glucose glucophosphohydrolase, EC 3.6.1.23, 3.6.1.9
   H2O + UDP-glucose -> 2 H+ + UMP + Glucose-1-phosphate  (cytosol)
   Genes: CR626927_1_262 or CR626927_1_3050

14. ATP:GDP phosphotransferase, EC 2.7.4.6
   ATP + GDP <-> ADP + GTP  (cytosol)
   Genes: CR626927_1_3670

15. GTP phosphohydrolase (vesicle-releasing), EC 3.6.1.15
   H2O + GTP -> H+ + Phosphate + GDP  (cytosol)

16. GTP diphosphohydrolase (diphosphate-forming), EC 3.6.1.23, 3.6.1.9
   H2O + GTP -> 2 H+ + PPi + GMP  (cytosol)
   Genes: CR626927_1_262 or CR626927_1_3050

17. 3'-phosphoadenylyl-sulfate sulfohydrolase, EC 3.6.1.23, 3.6.1.9
   H2O + 3-phosphoadenylylsulfate -> 2 H+ + Adenosine 3-5-bisphosphate + Sulfate  (cytosol)
   Genes: CR626927_1_262 or CR626927_1_3050

18. Thiamin diphosphate phosphohydrolase, EC 3.6.1.15
   H2O + TPP -> 2 H+ + Phosphate + Thiamine phosphate  (cytosol)

19. XTP pyrophosphohydrolase, EC 3.6.1.23, 3.6.1.9
   H2O + XTP -> 2 H+ + PPi + XMP  (cytosol)
   Genes: CR626927_1_262 or CR626927_1_3050

20. Deamino-NAD+ nucleotidohydrolase, EC 3.6.1.23, 3.6.1.9
   H2O + Deamido-NAD -> 2 H+ + AMP + Nicotinate ribonucleotide  (cytosol)
   Genes: CR626927_1_262 or CR626927_1_3050

21. Dephospho-CoA nucleotidohydrolase, EC 3.6.1.23, 3.6.1.9
   H2O + Dephospho-CoA -> 2 H+ + AMP + Phosphopantetheine  (cytosol)
   Genes: CR626927_1_262 or CR626927_1_3050

22. Dinucleotide nucleotidohydrolase, EC 3.6.1.23, 3.6.1.9
   H2O + Dinucleotide -> 2 Mononucleotide  (cytosol)
   Genes: CR626927_1_262 or CR626927_1_3050

23. ATP:deoxynucleoside-phosphate phosphotransferase, EC 2.7.4.25, 2.7.4.14, 2.7.4.13
   ATP + Deoxynucleoside phosphate <-> ADP + Deoxynucleoside diphosphate  (cytosol)

24. nucleoside-triphosphatase (XTP), EC 3.6.1.15
   H2O + XTP -> H+ + Phosphate + XDP  (cytosol)

25. inosine triphosphate pyrophosphatase, EC 3.6.1.23, 3.6.1.9
   H2O + 6-Thioinosine-5'-triphosphate -> H+ + PPi + 6-Thioinosine 5'-monophosphate  (cytosol)
   Genes: CR626927_1_262 or CR626927_1_3050

26. ATP:nucleoside-diphosphate phosphotransferase, EC 2.7.4.6
   ATP + NDP <-> ADP + NTP  (cytosol)
   Genes: CR626927_1_3670

27. NTP phosphohydrolase, EC 3.6.1.15
   H2O + NTP -> H+ + Phosphate + NDP  (cytosol)

28. CTP phosphohydrolase, EC 3.6.1.15
   H2O + CTP -> H+ + Phosphate + CDP  (cytosol)

29. ATP:CDP phosphotransferase, EC 2.7.4.6
   ATP + CDP <-> ADP + CTP  (cytosol)
   Genes: CR626927_1_3670

30. 2'-Deoxycytidine diphosphate:oxidized-thioredoxin 2'-oxidoreductase, EC 1.17.4.1
   CDP + trdrd -> H2O + dCDP + trdox  (cytosol)
   Genes: CR626927_1_2648 and CR626927_1_2649

31. ATP:dCDP phosphotransferase, EC 2.7.4.6
   ATP + dCDP <-> ADP + dCTP  (cytosol)
   Genes: CR626927_1_3670

32. nucleoside triphosphate phosphohydrolase, EC 3.6.1.15
   H2O + dCTP -> H+ + Phosphate + dCDP  (cytosol)

33. 2'-Deoxyribonucleoside diphosphate:oxidized-thioredoxin 2'-oxidoreductase, EC 1.17.4.1
   H2O + trdox + 2'-Deoxyribonucleoside diphosphate <-> trdrd + Ribonucleoside diphosphate  (cytosol)
   Genes: CR626927_1_2648 and CR626927_1_2649

34. 2'-Deoxyadenosine 5'-diphosphate:oxidized-thioredoxin 2'-oxidoreductase, EC 1.17.4.1
   ADP + trdrd -> H2O + dADP + trdox  (cytosol)
   Genes: CR626927_1_2648 and CR626927_1_2649

35. ATP:dADP phosphotransferase, EC 2.7.4.6
   ATP + dADP <-> ADP + dATP  (cytosol)
   Genes: CR626927_1_3670

36. nucleoside triphosphate phosphohydrolase, EC 3.6.1.15
   H2O + dATP -> H+ + Phosphate + dADP  (cytosol)

37. 2'-Deoxyguanosine 5'-diphosphate:oxidized-thioredoxin 2'-oxidoreductase, EC 1.17.4.1
   GDP + trdrd -> H2O + dGDP + trdox  (cytosol)
   Genes: CR626927_1_2648 and CR626927_1_2649

38. ATP:dGDP phosphotransferase, EC 2.7.4.6
   ATP + dGDP <-> ADP + dGTP  (cytosol)
   Genes: CR626927_1_3670

39. 2'-Deoxyguanosine 5'-triphosphate diphosphohydrolase, EC 3.6.1.23, 3.6.1.9
   H2O + dGTP -> 2 H+ + PPi + dGMP  (cytosol)
   Genes: CR626927_1_262 or CR626927_1_3050

40. ATP:(d)GMP phosphotransferase, EC 2.7.4.8
   H+ + ATP + dGMP <-> ADP + dGDP  (cytosol)
   Genes: CR626927_1_3436

41. nucleoside triphosphate phosphohydrolase, EC 3.6.1.15
   H2O + dGTP -> H+ + Phosphate + dGDP  (cytosol)

42. 2'-Deoxyuridine 5'-diphosphate:oxidized-thioredoxin 2'-oxidoreductase, EC 1.17.4.1
   UDP + trdrd -> H2O + dUDP + trdox  (cytosol)
   Genes: CR626927_1_2648 and CR626927_1_2649

43. ATP:dUMP phosphotransferase, EC 2.7.4.12, 2.7.4.13, 2.7.4.9
   H+ + ATP + dUMP <-> ADP + dUDP  (cytosol)

44. ATP:dUDP phosphotransferase, EC 2.7.4.6
   ATP + dUDP <-> ADP + dUTP  (cytosol)
   Genes: CR626927_1_3670

45. dUTP nucleotidohydrolase, EC 3.6.1.23, 3.6.1.9
   H2O + dUTP -> 2 H+ + PPi + dUMP  (cytosol)
   Genes: CR626927_1_262 or CR626927_1_3050

46. 5,10-Methylenetetrahydrofolate:dUMP C-methyltransferase, EC 2.1.1.45
   5-10-Methylenetetrahydrofolate + dUMP -> Dihydrofolate + dTMP  (cytosol)
   Genes: CR626927_1_3463

47. dUTP nucleotidohydrolase, EC 3.6.1.15
   H2O + dUTP -> H+ + Phosphate + dUDP  (cytosol)

48. ITP phosphohydrolase, EC 3.6.1.15
   H2O + ITP -> H+ + Phosphate + IDP  (cytosol)

49. ATP:IDP phosphotransferase, EC 2.7.4.6
   ATP + IDP <-> ADP + ITP  (cytosol)
   Genes: CR626927_1_3670

50. Inosine 5'-triphosphate pyrophosphohydrolase, EC 3.6.1.23, 3.6.1.9
   H2O + ITP -> 2 H+ + PPi + IMP  (cytosol)
   Genes: CR626927_1_262 or CR626927_1_3050

51. ATP:dIDP phosphotransferase, EC 2.7.4.6
   ATP + dIDP <-> ADP + dITP  (cytosol)
   Genes: CR626927_1_3670

52. 2'-Deoxyinosine-5'-triphosphate pyrophosphohydrolase, EC 3.6.1.23, 3.6.1.9
   H2O + dITP -> 2 H+ + PPi + dIMP  (cytosol)
   Genes: CR626927_1_262 or CR626927_1_3050

53. nucleoside-triphosphatase (dITP), EC 3.6.1.15
   H2O + dITP -> H+ + Phosphate + dIDP  (cytosol)

Genes: CR626927_1_2143, CR626927_1_2683, CR626927_1_2674, CR626927_1_262, CR626927_1_3050, CR626927_1_3670, CR626927_1_3436, CR626927_1_3463, CR626927_1_2648, CR626927_1_2649

Subsystem: pyrimidine deoxyribonucleotides de novo biosynthesis I